Polyketide sugar unit biosynthesis in Desulfosporosinus meridiei (strain ATCC BAA-275 / DSM 13257 / NCIMB 13706 / S10)
Subsystem of Path2Models BMID000000142419, a genome-scale metabolic model of Desulfosporosinus meridiei (strain ATCC BAA-275 / DSM 13257 / NCIMB 13706 / S10). It holds 4 reactions and 7 genes.
The model assigns no subsystems; reactions are grouped by the KEGG pathway of their KEGG reaction, so a group may be only a fragment of its pathway. Arrows are two-way because the pipeline did not curate directions.

1. dTDP-6-deoxy-L-talose:NADP+ 4-oxidoreductase, EC 1.1.1.133, 1.1.1.134
   H(+) + dTDP-4-dehydro-6-deoxy-L-mannose(2-) + NADPH <=> NADP(+) + dTDP-6-deoxy-beta-L-mannose  (intracellular)
   Genes: Desmer_0334 or Desmer_4165

2. dTDP-4-dehydro-6-deoxy-D-glucose 3,5-epimerase, EC 5.1.3.13
   dTDP-4-dehydro-6-deoxy-L-mannose(2-) <=> dTDP-4-dehydro-6-deoxy-alpha-D-glucose  (intracellular)
   Genes: Desmer_4164

3. dTDPglucose 4,6-hydro-lyase, EC 4.2.1.46
   H2O + dTDP-4-dehydro-6-deoxy-alpha-D-glucose <=> dTDP-alpha-D-glucose  (intracellular)
   Genes: Desmer_4103 or Desmer_4166

4. dTTP:alpha-D-glucose-1-phosphate thymidylyltransferase, EC 2.7.7.24, 2.7.7.33
   H(+) + diphosphate(3-) + dTDP-alpha-D-glucose <=> H(+) + dTTP(3-) + alpha-D-glucose 1-phosphate(2-)  (intracellular)
   Genes: Desmer_4104 or Desmer_4167

Genes: Desmer_0334, Desmer_4165, Desmer_4164, Desmer_4103, Desmer_4166, Desmer_4104, Desmer_4167